Pathway: Nucleotide metabolism - Shewanella rhizosphaerae
KEGG pathway srhs01232
Organism: Shewanella rhizosphaerae (Prokaryotes > Bacteria > other Gammaproteobacteria > Shewanella)
Derived from the reference map by orthology, which does not show that the pathway is active here.
Class: Pathway map

[Deoxyribonucleotide biosynthesis, ADP/GDP/CDP/UDP => dATP/dGTP/dCTP/dUTP (module M00053, complete in this genome)]
1. ADP => dADP. dADP + Thioredoxin disulfide + H2O <=> Thioredoxin + ADP (R02017, EC 1.17.4.1). Catalysed by ribonucleoside-diphosphate reductase alpha chain: nrdA (K0I63_10055); ribonucleoside-diphosphate reductase beta chain: nrdB (K0I63_10050).
2. dADP <=> dATP. ATP + dADP <=> ADP + dATP (R01137, EC 2.7.4.6). Catalysed by nucleoside-diphosphate kinase: ndk (K0I63_11970).
3. New starting compound: GDP => dGDP. dGDP + Thioredoxin disulfide + H2O <=> GDP + Thioredoxin (R02019, EC 1.17.4.1). Catalysed by ribonucleoside-diphosphate reductase alpha chain: nrdA; ribonucleoside-diphosphate reductase beta chain: nrdB.
4. dGDP <=> dGTP. ATP + dGDP <=> ADP + dGTP (R01857, EC 2.7.4.6). Catalysed by nucleoside-diphosphate kinase: ndk.
5. New starting compound: CDP => dCDP. dCDP + Thioredoxin disulfide + H2O <=> Thioredoxin + CDP (R02024, EC 1.17.4.1). Catalysed by ribonucleoside-diphosphate reductase alpha chain: nrdA; ribonucleoside-diphosphate reductase beta chain: nrdB.
6. dCDP <=> dCTP. ATP + dCDP <=> ADP + dCTP (R02326, EC 2.7.4.6). Catalysed by nucleoside-diphosphate kinase: ndk.
7. New starting compound: UDP <=> dUDP. dUDP + Thioredoxin disulfide + H2O <=> Thioredoxin + UDP (R02018, EC 1.17.4.1). Catalysed by ribonucleoside-diphosphate reductase alpha chain: nrdA; ribonucleoside-diphosphate reductase beta chain: nrdB.
8. dUDP <=> dUTP. ATP + dUDP <=> ADP + dUTP (R02331, EC 2.7.4.6). Catalysed by nucleoside-diphosphate kinase: ndk.

[Pyrimidine deoxyribonucleotide biosynthesis, UDP => dTTP (module M00938, complete in this genome)]
1. UDP <=> dUDP. Reaction R02018 (nrdA, nrdB), as in step 7 of module M00053.
2. dUDP <=> dUTP. Reaction R02331 (ndk), as in step 8 of module M00053.
3. dUTP => dUMP. dUTP + H2O <=> dUMP + Diphosphate (R02100, EC 3.6.1.23). Catalysed by dUTP diphosphatase: dut (K0I63_18020).
4. dUMP => dTMP. dUMP + 5,10-Methylenetetrahydrofolate <=> Dihydrofolate + dTMP (R02101, EC 2.1.1.45). Catalysed by thymidylate synthase: K0I63_05270.
5. dTMP => dTDP. ATP + dTMP <=> ADP + dTDP (R02094, EC 2.7.4.9). Catalysed by dTMP kinase: tmk (K0I63_08090).
6. dTDP <=> dTTP. ATP + dTDP <=> ADP + dTTP (R02093, EC 2.7.4.6). Catalysed by nucleoside-diphosphate kinase: ndk.

[Guanine ribonucleotide biosynthesis, IMP => GDP,GTP (module M00050, complete in this genome)]
1. IMP => Xanthosine 5'-phosphate. IMP + NAD+ + H2O <=> Xanthosine 5'-phosphate + NADH + H+ (R01130, EC 1.1.1.205). Catalysed by IMP dehydrogenase: guaB (K0I63_06520).
2. Xanthosine 5'-phosphate => GMP. ATP + Xanthosine 5'-phosphate + Ammonia <=> AMP + Diphosphate + GMP (R01230, EC 6.3.5.2). Catalysed by GMP synthase (glutamine-hydrolysing): guaA (K0I63_06525). Alternatively: ATP + Xanthosine 5'-phosphate + L-Glutamine + H2O <=> AMP + Diphosphate + GMP + L-Glutamate (R01231, EC 6.3.5.2). Catalysed by GMP synthase (glutamine-hydrolysing): guaA.
3. GMP <=> GDP. ATP + GMP <=> ADP + GDP (R00332, EC 2.7.4.8). Catalysed by guanylate kinase: gmk (K0I63_18080).
4. GDP <=> GTP. ATP + GDP <=> ADP + GTP (R00330, EC 2.7.4.6). Catalysed by nucleoside-diphosphate kinase: ndk.

[Pyrimidine ribonucleotide biosynthesis, UMP => UDP/UTP,CDP/CTP (module M00052, complete in this genome)]
1. UMP <=> UDP. ATP + UMP <=> ADP + UDP (R00158, EC 2.7.4.22). Catalysed by uridylate kinase: pyrH (K0I63_13625).
2. UDP <=> UTP. ATP + UDP <=> ADP + UTP (R00156, EC 2.7.4.6). Catalysed by nucleoside-diphosphate kinase: ndk.
3. UTP => CTP. ATP + UTP + Ammonia <=> ADP + Orthophosphate + CTP (R00571, EC 6.3.4.2). Catalysed by CTP synthase: K0I63_06110. Alternatively: ATP + UTP + L-Glutamine + H2O <=> ADP + Orthophosphate + CTP + L-Glutamate (R00573, EC 6.3.4.2). Catalysed by CTP synthase: K0I63_06110.
4. CTP <=> CDP. ATP + CDP <=> ADP + CTP (R00570, EC 2.7.4.6). Catalysed by nucleoside-diphosphate kinase: ndk.

[Adenine ribonucleotide biosynthesis, IMP => ADP,ATP (module M00049, complete in this genome)]
1. IMP => N6-(1,2-Dicarboxyethyl)-AMP. GTP + IMP + L-Aspartate <=> GDP + Orthophosphate + N6-(1,2-Dicarboxyethyl)-AMP (R01135, EC 6.3.4.4). Catalysed by adenylosuccinate synthase: K0I63_16990.
2. N6-(1,2-Dicarboxyethyl)-AMP => AMP. N6-(1,2-Dicarboxyethyl)-AMP <=> Fumarate + AMP (R01083, EC 4.3.2.2). Catalysed by adenylosuccinate lyase: purB (K0I63_07985).
3. AMP <=> ADP. ATP + AMP <=> 2 ADP (R00127, EC 2.7.4.3). Catalysed by adenylate kinase: adk (K0I63_11550).
4. ADP <=> ATP. ATP + NDP <=> ADP + Nucleoside triphosphate (R00331, EC 2.7.4.6). Catalysed by nucleoside-diphosphate kinase: ndk.

[Adenine ribonucleotide degradation, AMP => Urate (module M00958, partly present)]
1. AMP => IMP. Reaction R00181. No gene is listed for this step.
2. IMP => Inosine. IMP + H2O <=> Inosine + Orthophosphate (R01126, EC 3.1.3.5, 3.1.3.-). Catalysed by 5'-nucleotidase: K0I63_06460; 5'-nucleotidase: K0I63_07730; 5'/3'-nucleotidase: surE (K0I63_06140); 5'-nucleotidase / UDP-sugar diphosphatase: ushA (K0I63_11080); GMP/IMP 5'-nucleotidase: yrfG (K0I63_00645).
3. From the substrate of step 1: AMP => Adenosine. AMP + H2O <=> Adenosine + Orthophosphate (R00183, EC 3.1.3.5). Catalysed by 5'-nucleotidase: K0I63_06460; 5'-nucleotidase: K0I63_07730; 5'/3'-nucleotidase: surE; 5'-nucleotidase / UDP-sugar diphosphatase: ushA.
4. Adenosine => Inosine. Adenosine + H2O <=> Inosine + Ammonia (R01560, EC 3.5.4.4). Catalysed by adenosine deaminase: add (K0I63_19275); purine-nucleoside/S-methyl-5'-thioadenosine phosphorylase / adenosine deaminase: pgeF (K0I63_15305).
5. Inosine <=> Hypoxanthine. Inosine + Orthophosphate <=> Hypoxanthine + alpha-D-Ribose 1-phosphate (R01863, EC 2.4.2.1). Catalysed by purine-nucleoside phosphorylase: deoD (K0I63_14545), deoD (K0I63_16965); purine-nucleoside/S-methyl-5'-thioadenosine phosphorylase / adenosine deaminase: pgeF.
6. Hypoxanthine => Xanthine. Reaction R01768 or R01769. No gene is listed for this step.
7. Xanthine => Urate. Reaction R02103 or R02107. No gene is listed for this step.

[Guanine ribonucleotide degradation, GMP => Urate (module M00959, partly present)]
1. GMP => Guanosine. GMP + H2O <=> Guanosine + Orthophosphate (R01227, EC 3.1.3.5, 3.1.3.-). Catalysed by 5'-nucleotidase: K0I63_06460; 5'-nucleotidase: K0I63_07730; 5'/3'-nucleotidase: surE; 5'-nucleotidase / UDP-sugar diphosphatase: ushA; GMP/IMP 5'-nucleotidase: yrfG.
2. Guanosine <=> Guanine. Guanosine + Orthophosphate <=> Guanine + alpha-D-Ribose 1-phosphate (R02147, EC 2.4.2.1). Catalysed by purine-nucleoside phosphorylase: deoD; purine-nucleoside/S-methyl-5'-thioadenosine phosphorylase / adenosine deaminase: pgeF.
3. Guanine => Xanthine. Reaction R01676. No gene is listed for this step.
4. Xanthine => Urate. Reaction R02103 or R02107. No gene is listed for this step.

[Further reactions]
  AMP => Adenine. AMP + H2O <=> Adenine + D-Ribose 5-phosphate (R00182, EC 3.2.2.4). Catalysed by pyrimidine/purine-5'-nucleotide nucleosidase: ppnN (K0I63_14245).
  Adenine <=> AMP. AMP + Diphosphate <=> Adenine + 5-Phospho-alpha-D-ribose 1-diphosphate (R00190, EC 2.4.2.7). Catalysed by adenine phosphoribosyltransferase: apt (K0I63_11580).
  Hypoxanthine => IMP. IMP + Diphosphate <=> Hypoxanthine + 5-Phospho-alpha-D-ribose 1-diphosphate (R01132, EC 2.4.2.8). Catalysed by hypoxanthine phosphoribosyltransferase: hpt (K0I63_16280).
  dGTP => Deoxyguanosine. dGTP + H2O <=> Deoxyguanosine + Triphosphate (R01856, EC 3.1.5.1). Catalysed by dGTPase: K0I63_09880, dgt (K0I63_15830).
  dGMP => Deoxyguanosine. dGMP + H2O <=> Deoxyguanosine + Orthophosphate (R01968, EC 3.1.3.5, 3.1.3.89). Catalysed by 5'-nucleotidase: K0I63_06460; 5'-nucleotidase: K0I63_07730; 5'/3'-nucleotidase: surE; 5'-deoxynucleotidase: yfbR (K0I63_09885); 5'-nucleotidase / UDP-sugar diphosphatase: ushA.
  Deoxyguanosine <=> Guanine. Deoxyguanosine + Orthophosphate <=> Guanine + 2-Deoxy-D-ribose 1-phosphate (R01969, EC 2.4.2.1). Catalysed by purine-nucleoside phosphorylase: deoD.
  Guanine => GMP. GMP + Diphosphate <=> Guanine + 5-Phospho-alpha-D-ribose 1-diphosphate (R01229, EC 2.4.2.8). Catalysed by hypoxanthine phosphoribosyltransferase: hpt.
  dGMP <=> dGDP. ATP + dGMP <=> ADP + dGDP (R02090, EC 2.7.4.8). Catalysed by guanylate kinase: gmk.
  CMP => Cytosine. CMP + H2O <=> Cytosine + D-Ribose 5-phosphate (R00510, EC 3.2.2.10). Catalysed by pyrimidine/purine-5'-nucleotide nucleosidase: ppnN.
  Uracil => UMP. UMP + Diphosphate <=> Uracil + 5-Phospho-alpha-D-ribose 1-diphosphate (R00966, EC 2.4.2.9). Catalysed by uracil phosphoribosyltransferase: upp (K0I63_07745).
  UMP => Uridine. UMP + H2O <=> Uridine + Orthophosphate (R00963, EC 3.1.3.5, 3.1.3.-). Catalysed by 5'-nucleotidase: K0I63_06460; 5'-nucleotidase: K0I63_07730; 5'/3'-nucleotidase: surE; pyrimidine 5'-nucleotidase: yjjG (K0I63_01855); 5'-nucleotidase / UDP-sugar diphosphatase: ushA.
  Uridine => UMP. ATP + Uridine <=> ADP + UMP (R00964, EC 2.7.1.48). Catalysed by uridine kinase: udk (K0I63_08070).
  UMP => Uracil. UMP + H2O <=> Uracil + D-Ribose 5-phosphate (R12955, EC 3.2.2.10). Catalysed by pyrimidine/purine-5'-nucleotide nucleosidase: ppnN.
  Uridine => UMP. GTP + Uridine <=> GDP + UMP (R00968, EC 2.7.1.48). Catalysed by uridine kinase: udk.
  Uridine => Uracil. Uridine + H2O <=> Uracil + D-Ribose (R01080, EC 3.2.2.3, 3.2.2.8). Catalysed by pyrimidine-specific ribonucleoside hydrolase: rihA (K0I63_03590).
  Uridine <=> Uracil. Uridine + Orthophosphate <=> Uracil + alpha-D-Ribose 1-phosphate (R01876, EC 2.4.2.3). Catalysed by uridine phosphorylase: udp (K0I63_17510).
  CMP => Cytidine. CMP + H2O <=> Cytidine + Orthophosphate (R00511, EC 3.1.3.5, 3.1.3.-). Catalysed by 5'-nucleotidase: K0I63_06460; 5'-nucleotidase: K0I63_07730; 5'/3'-nucleotidase: surE; pyrimidine 5'-nucleotidase: yjjG; 5'-nucleotidase / UDP-sugar diphosphatase: ushA.
  Cytidine => CMP. ATP + Cytidine <=> ADP + CMP (R00513, EC 2.7.1.48). Catalysed by uridine kinase: udk.
  CMP <=> CDP. ATP + CMP <=> ADP + CDP (R00512, EC 2.7.4.25). Catalysed by CMP/dCMP kinase: cmk (K0I63_10090).
  Cytidine => CMP. GTP + Cytidine <=> GDP + CMP (R00517, EC 2.7.1.48). Catalysed by uridine kinase: udk.
  Cytidine => Uridine. Cytidine + H2O <=> Uridine + Ammonia (R01878, EC 3.5.4.5). Catalysed by cytidine deaminase: cdd (K0I63_08245).
  Cytidine => Cytosine. Cytidine + H2O <=> Cytosine + D-Ribose (R02137, EC 3.2.2.8). Catalysed by pyrimidine-specific ribonucleoside hydrolase: rihA.
  dCMP => dUMP. dCMP + H2O <=> dUMP + Ammonia (R01663, EC 3.5.4.12). Catalysed by dCMP deaminase: K0I63_15820.
  dUMP => dUDP. ATP + dUMP <=> ADP + dUDP (R02098, EC 2.7.4.9). Catalysed by dTMP kinase: tmk.
  dUMP => Deoxyuridine. dUMP + H2O <=> Deoxyuridine + Orthophosphate (R02102, EC 3.1.3.5, 3.1.3.89, 3.1.3.-). Catalysed by 5'-nucleotidase: K0I63_06460; 5'-nucleotidase: K0I63_07730; 5'/3'-nucleotidase: surE; 5'-deoxynucleotidase: yfbR; pyrimidine 5'-nucleotidase: yjjG; 5'-nucleotidase / UDP-sugar diphosphatase: ushA.
  Deoxyuridine => dUMP. ATP + Deoxyuridine <=> ADP + dUMP (R02099, EC 2.7.1.21). Catalysed by thymidine kinase: K0I63_13365.
  dCMP => Deoxycytidine. dCMP + H2O <=> Deoxycytidine + Orthophosphate (R01664, EC 3.1.3.5, 3.1.3.89, 3.1.3.-). Catalysed by 5'-nucleotidase: K0I63_06460; 5'-nucleotidase: K0I63_07730; 5'/3'-nucleotidase: surE; 5'-deoxynucleotidase: yfbR; pyrimidine 5'-nucleotidase: yjjG; 5'-nucleotidase / UDP-sugar diphosphatase: ushA.
  dCMP <=> dCDP. ATP + dCMP <=> ADP + dCDP (R01665, EC 2.7.4.25). Catalysed by CMP/dCMP kinase: cmk.
  Deoxycytidine => Deoxyuridine. Deoxycytidine + H2O <=> Deoxyuridine + Ammonia (R02485, EC 3.5.4.5). Catalysed by cytidine deaminase: cdd.
  dCTP => dUTP. dCTP + H2O <=> dUTP + Ammonia (R02325, EC 3.5.4.13). Catalysed by dCTP deaminase: dcd (K0I63_08075).
  dTMP => Thymidine. dTMP + H2O <=> Thymidine + Orthophosphate (R01569, EC 3.1.3.5, 3.1.3.89, 3.1.3.-). Catalysed by 5'-nucleotidase: K0I63_06460; 5'-nucleotidase: K0I63_07730; 5'/3'-nucleotidase: surE; 5'-deoxynucleotidase: yfbR; pyrimidine 5'-nucleotidase: yjjG; 5'-nucleotidase / UDP-sugar diphosphatase: ushA.
  Thymidine => dTMP. ATP + Thymidine <=> ADP + dTMP (R01567, EC 2.7.1.21). Catalysed by thymidine kinase: K0I63_13365.
  dTMP => Thymine. dTMP + H2O <=> Thymine + 2-Deoxy-D-ribose 1-phosphate (R12956, EC 3.2.2.10). Catalysed by pyrimidine/purine-5'-nucleotide nucleosidase: ppnN.
  Thymidine <=> Thymine. Thymidine + Orthophosphate <=> Thymine + 2-Deoxy-D-ribose 1-phosphate (R01570, EC 2.4.2.4). Catalysed by thymidine phosphorylase: deoA (K0I63_14555).
  dTTP => dTMP. dTTP + H2O <=> dTMP + Diphosphate (R11323, EC 3.6.1.9, 3.6.1.-). Catalysed by nucleoside triphosphate diphosphatase: mazG (K0I63_06105); nucleoside triphosphate pyrophosphatase: K0I63_02075.
  Inosine <=> IMP. ATP + Inosine <=> ADP + IMP (R01131, EC 2.7.1.73). Catalysed by inosine kinase: K0I63_11540.
  Adenosine <=> Adenine. Adenosine + Orthophosphate <=> Adenine + alpha-D-Ribose 1-phosphate (R01561, EC 2.4.2.1). Catalysed by purine-nucleoside phosphorylase: deoD; purine-nucleoside/S-methyl-5'-thioadenosine phosphorylase / adenosine deaminase: pgeF.
  Xanthine => Xanthosine 5'-phosphate. Xanthosine 5'-phosphate + Diphosphate <=> Xanthine + 5-Phospho-alpha-D-ribose 1-diphosphate (R02142, EC 2.4.2.8). Catalysed by hypoxanthine phosphoribosyltransferase: hpt.
  Xanthosine 5'-phosphate => Xanthosine. Xanthosine 5'-phosphate + H2O <=> Xanthosine + Orthophosphate (R02719, EC 3.1.3.5). Catalysed by 5'-nucleotidase: K0I63_06460; 5'-nucleotidase: K0I63_07730; 5'/3'-nucleotidase: surE; 5'-nucleotidase / UDP-sugar diphosphatase: ushA.
  Xanthosine <=> Xanthine. Xanthosine + Orthophosphate <=> Xanthine + alpha-D-Ribose 1-phosphate (R02297, EC 2.4.2.1). Catalysed by purine-nucleoside phosphorylase: deoD.
  ATP => AMP. ATP + H2O <=> AMP + Diphosphate (R00087, EC 3.6.1.9). Catalysed by nucleoside triphosphate diphosphatase: mazG.
  ATP => dATP. ATP + Formate <=> dATP + CO2 + H2O (R11634, EC 1.1.98.6). Catalysed by ribonucleoside-triphosphate reductase (formate): nrdD (K0I63_12690).
  GTP => GMP. GTP + H2O <=> GMP + Diphosphate (R00426, EC 3.6.1.9). Catalysed by nucleoside triphosphate diphosphatase: mazG.
  GTP => dGTP. GTP + Formate <=> dGTP + CO2 + H2O (R11633, EC 1.1.98.6). Catalysed by ribonucleoside-triphosphate reductase (formate): nrdD.
  UTP => UMP. UTP + H2O <=> UMP + Diphosphate (R00662, EC 3.6.1.9, 3.6.1.-). Catalysed by nucleoside triphosphate diphosphatase: mazG; nucleoside triphosphate pyrophosphatase: K0I63_02075; UTP pyrophosphatase: K0I63_12715.
  UTP => dUTP. UTP + Formate <=> dUTP + CO2 + H2O (R11635, EC 1.1.98.6). Catalysed by ribonucleoside-triphosphate reductase (formate): nrdD.
  CTP => CMP. CTP + H2O <=> CMP + Diphosphate (R00515, EC 3.6.1.9, 3.6.1.-). Catalysed by nucleoside triphosphate diphosphatase: mazG; nucleoside triphosphate pyrophosphatase: K0I63_02075.
  CTP => dCTP. CTP + Formate <=> dCTP + CO2 + H2O (R11636, EC 1.1.98.6). Catalysed by ribonucleoside-triphosphate reductase (formate): nrdD.
  Guanosine <=> GMP. ATP + Guanosine <=> ADP + GMP (R01228, EC 2.7.1.73). Catalysed by inosine kinase: K0I63_11540.
  XTP => Xanthosine 5'-phosphate. XTP + H2O <=> Xanthosine 5'-phosphate + Diphosphate (R02720, EC 3.6.1.66). Catalysed by XTP/dITP diphosphohydrolase: rdgB (K0I63_05740).
  dIDP <=> dITP. ATP + dIDP <=> ADP + dITP (R03530, EC 2.7.4.6). Catalysed by nucleoside-diphosphate kinase: ndk.
  dITP => 2'-Deoxyinosine 5'-phosphate. dITP + H2O <=> 2'-Deoxyinosine 5'-phosphate + Diphosphate (R03531, EC 3.6.1.66). Catalysed by XTP/dITP diphosphohydrolase: rdgB.
  2'-Deoxyinosine 5'-phosphate => Deoxyinosine. 2'-Deoxyinosine 5'-phosphate + H2O <=> Deoxyinosine + Orthophosphate (R12958, EC 3.1.3.5, 3.1.3.89). Catalysed by 5'-nucleotidase: K0I63_06460; 5'-nucleotidase: K0I63_07730; 5'/3'-nucleotidase: surE; 5'-deoxynucleotidase: yfbR; 5'-nucleotidase / UDP-sugar diphosphatase: ushA.
  Deoxyinosine <=> Hypoxanthine. Deoxyinosine + Orthophosphate <=> Hypoxanthine + 2-Deoxy-D-ribose 1-phosphate (R02748, EC 2.4.2.1). Catalysed by purine-nucleoside phosphorylase: deoD.
  XTP => XDP. XTP + H2O <=> XDP + Orthophosphate (R12589, EC 3.6.1.73). Catalysed by inosine/xanthosine triphosphatase: yjjX (K0I63_03805).
  ITP => IDP. ITP + H2O <=> IDP + Orthophosphate (R00719, EC 3.6.1.73). Catalysed by inosine/xanthosine triphosphatase: yjjX.
  IDP <=> ITP. ATP + IDP <=> ADP + ITP (R00722, EC 2.7.4.6). Catalysed by nucleoside-diphosphate kinase: ndk.
  dAMP <=> dADP. ATP + dAMP <=> ADP + dADP (R01547, EC 2.7.4.3). Catalysed by adenylate kinase: adk.
  dAMP => Deoxyadenosine. dAMP + H2O <=> Deoxyadenosine + Orthophosphate (R02088, EC 3.1.3.5, 3.1.3.89). Catalysed by 5'-nucleotidase: K0I63_06460; 5'-nucleotidase: K0I63_07730; 5'/3'-nucleotidase: surE; 5'-deoxynucleotidase: yfbR; 5'-nucleotidase / UDP-sugar diphosphatase: ushA.
  Deoxyadenosine => Deoxyinosine. Deoxyadenosine + H2O <=> Deoxyinosine + Ammonia (R02556, EC 3.5.4.4). Catalysed by adenosine deaminase: add.
  Deoxyadenosine <=> Adenine. Deoxyadenosine + Orthophosphate <=> Adenine + 2-Deoxy-D-ribose 1-phosphate (R02557, EC 2.4.2.1). Catalysed by purine-nucleoside phosphorylase: deoD.

[Modules complete in this genome]
  Adenine ribonucleotide biosynthesis, IMP => ADP,ATP (M00049)
  Guanine ribonucleotide biosynthesis, IMP => GDP,GTP (M00050)
  Pyrimidine ribonucleotide biosynthesis, UMP => UDP/UTP,CDP/CTP (M00052)
  Deoxyribonucleotide biosynthesis, ADP/GDP/CDP/UDP => dATP/dGTP/dCTP/dUTP (M00053)
  Pyrimidine deoxyribonucleotide biosynthesis, UDP => dTTP (M00938)
